Geobacter sulfurreducens PCA SEED model (ModelSEED/ProjectNotebooks): Coenzyme B12 biosynthesis
Organism: Geobacter sulfurreducens PCA
22 reactions and 12 genes.

reaction | equation | compartment | EC | gene rule | PMID
rxn05029: ATP:cobinamide Cobeta-adenosyltransferase | ATP + Cobinamide <-> Triphosphate + Adenosyl cobinamide | cytosol | 2.5.1.17 | peg.1566 | -
rxn08194: cob(I)alamin adenosyltransferase | ATP + Cbl <-> Calomide + Triphosphate | cytosol | 2.5.1.17 | peg.1566 | -
rxn03536: Adenosyl cobinamide kinase | ATP + Adenosyl cobinamide <-> ADP + H+ + Adenosyl cobinamide phosphate | cytosol | 2.7.1.156 | peg.2990 | -
rxn04384: adenosylcobyric acid:(R)-1-aminopropan-2-yl phosphate ligase | ATP + (R)-1-Aminopropan-2-yl phosphate + Adenosylcobyric acid <-> ADP + Phosphate + 2 H+ + Adenosyl cobinamide phosphate | cytosol | 6.3.1.10 | peg.2970 | -
rxn04413 | GTP + Adenosyl cobinamide <-> GDP + H+ + Adenosyl cobinamide phosphate | cytosol | 2.7.1.156 | peg.2990 | -
rxn05054: adenosylcobyric acid:(R)-1-aminopropan-2-ol ligase (ADP-forming) | ATP + 1-Aminopropan-2-ol + Adenosylcobyric acid <-> ADP + Phosphate + H+ + Adenosyl cobinamide | cytosol | 6.3.1.10 | peg.2970 | -
rxn03491: S-Adenosyl-L-methionine:1-precorrin-6Y C5,15-methyltransferase | 2 S-Adenosyl-L-methionine + Precorrin 6B <-> CO2 + 2 S-Adenosyl-homocysteine + 2 H+ + Precorrin 8 | cytosol | 2.1.1.132 | peg.2976 | -
rxn07587 | S-Adenosyl-L-methionine + Cobalt-precorrin 5B <-> S-Adenosyl-homocysteine + H+ + Cobalt-precorrin 6 | cytosol | 2.1.1.195 | peg.2977 | -
rxn03514: S-adenosyl-L-methionine:precorrin-4 C11 methyltransferase | S-Adenosyl-L-methionine + Precorrin 4 <-> S-Adenosyl-homocysteine + H+ + Precorrin 5 | cytosol | 2.1.1.133 | peg.2974 | -
rxn07588 | S-Adenosyl-L-methionine + Cobalt-precorrin 6B <-> S-Adenosyl-homocysteine + H+ + Cobalt-precorrin 7 | cytosol | 2.1.1.-, 2.1.1.132 | peg.2976 | -
rxn04048: cobalt-precorrin-4 methyltransferase | S-Adenosyl-L-methionine + Cobalt-precorrin 4 <-> S-Adenosyl-homocysteine + Cobalt-precorrin 5 | cytosol | 2.1.1.133 | peg.2974 | -
rxn02775: S-Adenosyl-L-methionine:precorrin-4 C20-methyltransferase | S-Adenosyl-L-methionine + H+ + Precorrin 2 <-> S-Adenosyl-homocysteine + Precorrin 3A | cytosol | 2.1.1.130 | peg.2975 | -
rxn07589 | S-Adenosyl-L-methionine + Cobalt-precorrin 7 <-> CO2 + S-Adenosyl-homocysteine + Cobalt-precorrin 8 | cytosol | 2.1.1.196 | peg.2976 | -
rxn04047: precorrin-3B C17-methyltransferase | S-Adenosyl-L-methionine + Cobalt-precorrin 3 <-> S-Adenosyl-homocysteine + H+ + Cobalt-precorrin 4 | cytosol | 2.1.1.131 | peg.3447 | -
rxn04046: S-adenosyl-L-methionine:cobalt-factor-II C20-methyltransferase | S-Adenosyl-L-methionine + Cobalt-precorrin 2 <-> S-Adenosyl-homocysteine + H+ + Cobalt-precorrin 3 | cytosol | 2.1.1.151 | peg.2975 | -
rxn03513: S-Adenosyl-L-methionine:precorrin-3B C17-methyltransferase | S-Adenosyl-L-methionine + Precorrin 3B <-> S-Adenosyl-homocysteine + 2 H+ + Precorrin 4 | cytosol | 2.1.1.131 | peg.3447 | -
rxn04052: precorrin-8X methylmutase | Cobalt-precorrin 8 <-> Cobyrinate | cytosol | 5.4.1.2 | peg.2979 | -
rxn06979 | 2 H2O + 2 ATP + 2 L-Glutamine + Cobyrinate <-> 2 ADP + 2 Phosphate + 2 L-Glutamate + 2 H+ + Cob(II)yrinate diamide | cytosol | 6.3.1.- | peg.2986 | -
rxn11544: Hydrogenobyrinate  <=> Hydrogenobyrinate a,c diamide | H2O + 2 ATP + 2 L-Glutamine + Hydrogenobyrinate <-> 2 ADP + PPi + 2 L-Glutamate + Hydrogenobyrinate diamide | cytosol | - | peg.2986 | -
rxn07586 | H2O + Cobalt-precorrin 5 <-> H+ + Acetaldehyde + Cobalt-precorrin 5B | cytosol | 3.7.1.12 | peg.2973 | -
rxn03512: Precorrin 8X 11,12-methylmutase | H+ + Precorrin 8 <-> Hydrogenobyrinate | cytosol | 5.4.1.2 | peg.2979 | -
rxn04045: sirohydrochlorin cobalt-lyase | 2 H+ + Co2+ + Sirohydrochlorin <-> Cobalt-precorrin 2 | cytosol | 4.99.1.3 | peg.2980 | -